Gut microbiome atlas model msp_0045: Fatty acid biosynthesis
Organism: Ruminococcus bromii 2 (metagenomic species pangenome msp_0045)
37 reactions.
The model file names no subsystems; reactions are grouped by the subsystem or pathway that their identifiers have in BiGG, VMH, KEGG or MetaCyc, so a group may be only a fragment of its pathway.

1. Acetyl-CoA:carbon-dioxide ligase (ADP-forming), EC 6.4.1.2
   ATP + Acetyl-CoA + H2CO3 ⇌ ADP + Phosphate + H+ + Malonyl-CoA  (cytosol)

2. malonyl-ACP:[acyl-carrier-protein] transferase, EC 2.3.1.0, 2.3.1.39, 2.3.1.85, 2.3.1.86
   Malonyl-CoA + ACP ⇌ CoA + Malonyl-acyl-carrierprotein-  (cytosol)

3. Octanoyl-[acyl-carrier protein]:malonyl-[acyl-carrier-protein], EC 2.3.1.41, 2.3.1.85, 2.3.1.86, 2.3.1.179, 2.3.1.180
   H+ + Octanoyl-ACP + Malonyl-acyl-carrierprotein- → CO2 + 3-oxodecanoyl-acp + ACP  (cytosol)

4. (3R)-3-Hydroxydecanoyl-[acyl-carrier-protein]:NADP+ oxidoreductase, EC 1.1.1.100, 2.3.1.85, 2.3.1.86
   NADPH + H+ + 3-oxodecanoyl-acp → NADP + (R)-3-Hydroxydecanoyl-[acyl-carrier protein]  (cytosol)

5. (3R)-3-Hydroxybutanoyl-[acyl-carrier-protein] hydro-lyase, EC 2.3.1.85, 2.3.1.86, 4.2.1.58, 4.2.1.60, 4.2.1.61
   (R)-3-Hydroxydecanoyl-[acyl-carrier protein] ⇌ H2O + (2E)-Decenoyl-[acp]  (cytosol)

6. Decanoyl-[acyl-carrier protein]:malonyl-CoA, EC 1.3.1.9, 2.3.1.86
   NADH + H+ + (2E)-Decenoyl-[acp] → NAD + Decanoyl-ACP  (cytosol)

7. Decanoyl-[acyl-carrier protein]:malonyl-[acyl-carrier-protein], EC 2.3.1.41, 2.3.1.85, 2.3.1.86, 2.3.1.179, 2.3.1.180
   H+ + Decanoyl-ACP + Malonyl-acyl-carrierprotein- → CO2 + 3-oxododecanoyl-acp + ACP  (cytosol)

8. (3R)-3-Hydroxydodecanoyl-[acyl-carrier-protein]:NADP+ oxidoreductase, EC 1.1.1.100, 2.3.1.85, 2.3.1.86
   NADPH + H+ + 3-oxododecanoyl-acp → NADP + D-3-Hydroxydodecanoyl-[acp]  (cytosol)

9. (3R)-3-Hydroxybutanoyl-[acyl-carrier-protein] hydro-lyase, EC 2.3.1.85, 2.3.1.86, 4.2.1.58, 4.2.1.60, 4.2.1.61
   D-3-Hydroxydodecanoyl-[acp] ⇌ H2O + (2E)-Dodecenoyl-[acp]  (cytosol)

10. Dodecanoyl-[acyl-carrier protein]:malonyl-CoA, EC 1.3.1.9, 2.3.1.86
   NADH + H+ + (2E)-Dodecenoyl-[acp] → NAD + Dodecanoyl-ACP  (cytosol)

11. dodecanoyl-[acyl-carrier-protein]:malonyl-[acyl-carrier-protein], EC 2.3.1.41, 2.3.1.85, 2.3.1.86, 2.3.1.179, 2.3.1.180
   H+ + Dodecanoyl-ACP + Malonyl-acyl-carrierprotein- → CO2 + 3-oxotetradecanoyl-acp + ACP  (cytosol)

12. (3R)-3-Hydroxytetradecanoyl-[acyl-carrier-protein]:NADP+, EC 1.1.1.100, 2.3.1.85, 2.3.1.86
   NADPH + H+ + 3-oxotetradecanoyl-acp → NADP + HMA  (cytosol)

13. (3R)-3-Hydroxypalmitoyl-[acyl-carrier-protein] hydro-lyase, EC 2.3.1.85, 2.3.1.86, 4.2.1.61
   HMA ⇌ H2O + (2E)-Tetradecenoyl-[acp]  (cytosol)

14. Tetradecanoyl-[acyl-carrier protein]:malonyl-CoA, EC 1.3.1.9, 2.3.1.86
   NADH + H+ + (2E)-Tetradecenoyl-[acp] → NAD + Myristoyl-ACP  (cytosol)

15. Tetradecanoyl-[acyl-carrier protein]:malonyl-[acyl-carrier-protein], EC 2.3.1.41, 2.3.1.85, 2.3.1.86, 2.3.1.179, 2.3.1.180
   H+ + Myristoyl-ACP + Malonyl-acyl-carrierprotein- → CO2 + 3-oxohexadecanoyl-acp + ACP  (cytosol)

16. (3R)-3-Hydroxypalmitoyl-[acyl-carrier-protein]:NADP+ oxidoreductase, EC 1.1.1.100, 2.3.1.85, 2.3.1.86
   NADPH + H+ + 3-oxohexadecanoyl-acp → NADP + R-3-hydroxypalmitoyl-acyl-carrierprotein-  (cytosol)

17. (3R)-3-Hydroxypalmitoyl-[acyl-carrier-protein] hydro-lyase, EC 2.3.1.85, 2.3.1.86, 4.2.1.61
   R-3-hydroxypalmitoyl-acyl-carrierprotein- ⇌ H2O + (2E)-Hexadecenoyl-[acp]  (cytosol)

18. Hexadecanoyl-[acyl-carrier protein]:malonyl-CoA, EC 1.3.1.9, 2.3.1.86
   NADH + H+ + (2E)-Hexadecenoyl-[acp] → NAD + hexadecanoyl-acp  (cytosol)

19. Dodecanoyl-[acyl-carrier-protein] hydrolase, EC 3.1.2.21, 3.1.2.14
   H2O + Dodecanoyl-ACP → H+ + ddca + ACP  (cytosol)

20. fatty-acyl-ACP hydrolase, EC 3.1.2.14, 3.1.2.-
   H2O + Decanoyl-ACP → H+ + Decanoate + ACP  (cytosol)

21. butyryl-[acyl-carrier protein]:malonyl-[acyl-carrier-protein], EC 2.3.1.41, 2.3.1.85, 2.3.1.86, 2.3.1.179, 2.3.1.180
   H+ + Butyryl-ACP + Malonyl-acyl-carrierprotein- → CO2 + 3-Oxohexanoyl-[acp] + ACP  (cytosol)

22. (3R)-3-Hydroxyhexanoyl-[acyl-carrier-protein]:NADP+ oxidoreductase, EC 1.1.1.100, 2.3.1.85, 2.3.1.86
   NADPH + H+ + 3-Oxohexanoyl-[acp] → NADP + D-3-Hydroxyhexanoyl-[acp]  (cytosol)

23. (3R)-3-Hydroxybutanoyl-[acyl-carrier-protein] hydro-lyase, EC 2.3.1.85, 2.3.1.86, 4.2.1.58
   D-3-Hydroxyhexanoyl-[acp] ⇌ H2O + (2E)-Hexenoyl-[acp]  (cytosol)

24. Hexanoyl-[acyl-carrier protein]:malonyl-CoA, EC 1.3.1.9, 2.3.1.86
   NADH + H+ + (2E)-Hexenoyl-[acp] → NAD + Hexanoyl-ACP  (cytosol)

25. hexanoyl-[acyl-carrier protein]:malonyl-[acyl-carrier-protein], EC 2.3.1.41, 2.3.1.85, 2.3.1.86, 2.3.1.179, 2.3.1.180
   H+ + Hexanoyl-ACP + Malonyl-acyl-carrierprotein- → CO2 + 3-oxooctanoyl-acp + ACP  (cytosol)

26. (3R)-3-Hydroxyoctanoyl-[acyl-carrier-protein]:NADP+ oxidoreductase, EC 1.1.1.100, 2.3.1.85, 2.3.1.86
   NADPH + H+ + 3-oxooctanoyl-acp → NADP + (R)-3-Hydroxyoctanoyl-[acyl-carrier protein]  (cytosol)

27. (3R)-3-Hydroxybutanoyl-[acyl-carrier-protein] hydro-lyase, EC 2.3.1.85, 2.3.1.86, 4.2.1.58, 4.2.1.59, 4.2.1.61
   (R)-3-Hydroxyoctanoyl-[acyl-carrier protein] ⇌ H2O + (2E)-Octenoyl-[acp]  (cytosol)

28. Octanoyl-[acyl-carrier protein]:malonyl-CoA, EC 1.3.1.9, 2.3.1.86
   NADH + H+ + (2E)-Octenoyl-[acp] → NAD + Octanoyl-ACP  (cytosol)

29. fatty-acyl-ACP hydrolase, EC 3.1.2.14, 3.1.2.-
   H2O + Octanoyl-ACP → H+ + octanoate + ACP  (cytosol)

30. Acyl-[acyl-carrier-protein]:malonyl-[acyl-carrier-protein], EC 2.3.1.41, 2.3.1.85, 2.3.1.86, 2.3.1.179, 2.3.1.180
   H+ + Malonyl-acyl-carrierprotein- + Acetyl-ACP → CO2 + Acetoacetyl-ACP + ACP  (cytosol)

31. (3R)-3-Hydroxybutanoyl-[acyl-carrier protein]:NADP+ oxidoreductase, EC 1.1.1.100, 2.3.1.85, 2.3.1.86
   NADP + (R)-3-Hydroxybutanoyl-[acyl-carrier protein] ⇌ NADPH + H+ + Acetoacetyl-ACP  (cytosol)

32. Palmitate:CoA ligase (AMP-forming), EC 6.2.1.3
   ATP + CoA + H+ + Palmitate → PPi + AMP + Palmitoyl-CoA  (cytosol)

33. (3R)-3-Hydroxybutanoyl-[acyl-carrier-protein] hydro-lyase, EC 4.2.1.58
   (R)-3-Hydroxybutanoyl-[acyl-carrier protein] ⇌ H2O + But-2-enoyl-[acyl-carrier protein]  (cytosol)

34. Butyryl-[acyl-carrier protein]:malonyl-CoA, EC 1.3.1.9, 2.3.1.86
   NADH + H+ + But-2-enoyl-[acyl-carrier protein] → NAD + Butyryl-ACP  (cytosol)

35. 3oxoacyl-acp reductase (c18:0), EC 1.1.1.100
   NADPH + H+ + 3-Oxostearoyl-[acp] → NADP + 3-Hydroxystearoyl-[acp]  (cytosol)

36. 3hydroxyacyl-acp dehydratase (c18:0), EC 4.2.1.-
   H2O + (2E)-Octadecenoyl-[acp] → 3-Hydroxystearoyl-[acp]  (cytosol)

37. rxn07579, EC 1.3.1.-
   NADH + H+ + (2E)-Octadecenoyl-[acp] → NAD + Stearoyl-[acyl-carrier protein]  (cytosol)